Amino Sugar and Nucleotide Sugar Metabolism II (SMP0427088)

Organism: Leptotrichia buccalis C-1013-b
Category: Metabolite Pathway / Metabolic
Propagated by homology from SMP0000906

Summary:
The synthesis of amino sugars and nucleotide sugars starts with the phosphorylation of N-Acetylmuramic acid (MurNac) through its transport from the periplasmic space to the cytoplasm. Once in the cytoplasm, MurNac and water undergo a reversible reaction through a N-acetylmuramic acid 6-phosphate etherase, producing a D-lactic acid and N-Acetyl-D-Glucosamine 6-phosphate. This latter compound can also be introduced into the cytoplasm through a phosphorylating PTS permase in the inner membrane that allows for the transport of N-Acetyl-D-glucosamine from the periplasmic space. N-Acetyl-D-Glucosamine 6-phosphate can also be obtained from chitin dependent reactions. Chitin is hydrated through a bifunctional chitinase to produce chitobiose. This in turn gets hydrated by a beta-hexosaminidase to produce N-acetyl-D-glucosamine. The latter undergoes an atp dependent phosphorylation leading to the production of N-Acetyl-D-Glucosamine 6-phosphate. N-Acetyl-D-Glucosamine 6-phosphate is then be deacetylated in order to produce Glucosamine 6-phosphate through a N-acetylglucosamine-6-phosphate deacetylase. This compound can either be isomerized or deaminated into Beta-D-fructofuranose 6-phosphate through a glucosamine-fructose-6-phosphate aminotransferase and a glucosamine-6-phosphate deaminase respectively. Glucosamine 6-phosphate undergoes a reversible reaction to glucosamine 1 phosphate through a phosphoglucosamine mutase. This compound is then acetylated through a bifunctional protein glmU to produce a N-Acetyl glucosamine 1-phosphate. N-Acetyl glucosamine 1-phosphate enters the nucleotide sugar synthesis by reacting with UTP and hydrogen ion through a bifunctional protein glmU releasing pyrophosphate and a Uridine diphosphate-N-acetylglucosamine.This compound can either be isomerized into a UDP-N-acetyl-D-mannosamine or undergo a reaction with phosphoenolpyruvic acid through UDP-N-acetylglucosamine 1-carboxyvinyltransferase releasing a phosphate and a UDP-N-Acetyl-alpha-D-glucosamine-enolpyruvate. UDP-N-acetyl-D-mannosamine undergoes a NAD dependent dehydrogenation through a UDP-N-acetyl-D-mannosamine dehydrogenase, releasing NADH, a hydrogen ion and a UDP-N-Acetyl-alpha-D-mannosaminuronate, This compound is then used in the production of enterobacterial common antigens. UDP-N-Acetyl-alpha-D-glucosamine-enolpyruvate is reduced through a NADPH dependent UDP-N-acetylenolpyruvoylglucosamine reductase, releasing a NADP and a UDP-N-acetyl-alpha-D-muramate. This compound is involved in the D-glutamine and D-glutamate metabolism.